One subsystem of agita_genomic (mishakula-group/Dechloromonas_agitata_GSM), a genome-scale metabolic model of an organism or community that the file does not name: 9 reactions and 1 gene.

reaction | equation | compartment | EC | gene rule | PMID
L-Aspartate:2-oxoglutarate aminotransferase | 2-Oxoglutarate-c0 + L-Aspartate-c0 ⇌ L-Glutamate-c0 + Oxaloacetate-c0 | cytosol | 2.6.1.1, 2.6.1.57, 2.6.1.27 | NZ_KI912532_1_2686672_2685488 | -
L-Tryptophan:2-oxoglutarate aminotransferase | 2-Oxoglutarate-c0 + L-Tryptophan-c0 ⇌ L-Glutamate-c0 + Indolepyruvate-c0 | cytosol | 2.6.1.1, 2.6.1.57, 2.6.1.27 | NZ_KI912532_1_2686672_2685488 | -
L-Phenylalanine:2-oxoglutarate aminotransferase | 2-Oxoglutarate-c0 + L-Phenylalanine-c0 ⇌ L-Glutamate-c0 + Phenylpyruvate-c0 | cytosol | 2.6.1.57 | NZ_KI912532_1_2686672_2685488 | -
L-tyrosine:2-oxoglutarate aminotransferase | 2-Oxoglutarate-c0 + L-Tyrosine-c0 ⇌ L-Glutamate-c0 + p-hydroxyphenylpyruvate-c0 | cytosol | 2.6.1.57 | NZ_KI912532_1_2686672_2685488 | -
L-Cysteine:2-oxoglutarate aminotransferase | 2-Oxoglutarate-c0 + L-Cysteine-c0 ⇌ L-Glutamate-c0 + Mercaptopyruvate-c0 | cytosol | 2.6.1.1, 2.6.1.57, 2.6.1.27 | NZ_KI912532_1_2686672_2685488 | -
L-cysteate:2-oxoglutarate aminotransferase | 2-Oxoglutarate-c0 + L-Cysteate-c0 ⇌ L-Glutamate-c0 + 3-Sulfopyruvate-c0 | cytosol | 2.6.1.1, 2.6.1.57, 2.6.1.27 | NZ_KI912532_1_2686672_2685488 | -
3-Sulfino-L-alanine:2-oxoglutarate aminotransferase | 2-Oxoglutarate-c0 + 3-Sulfinoalanine-c0 ⇌ L-Glutamate-c0 + 3-Sulfinopyruvate | cytosol | 2.6.1.1, 2.6.1.57, 2.6.1.27 | NZ_KI912532_1_2686672_2685488 | -
5-Hydroxy-L-tryptophan:2-oxoglutarate aminotransferase | 2-Oxoglutarate-c0 + 5-Hydroxy-L-tryptophan ⇌ L-Glutamate-c0 + 5-Hydroxyindolepyruvate | cytosol | 2.6.1.1, 2.6.1.57, 2.6.1.27 | NZ_KI912532_1_2686672_2685488 | -
L-erythro-4-Hydroxyglutamate:2-oxoglutarate aminotransferase | 2-Oxoglutarate-c0 + L-erythro-4-Hydroxyglutamate-c0 ⇌ L-Glutamate-c0 + (2R)-2-hydroxy-4-oxopentanedioate | cytosol | 2.6.1.1, 2.6.1.57, 2.6.1.27 | NZ_KI912532_1_2686672_2685488 | -

Subsystem: L-tryptophan degradation VIII (to tryptophol)